Pyrimidine metabolism in Escherichia coli O78:H11 (strain H10407 / ETEC)
Subsystem of Path2Models BMID000000142132, a genome-scale metabolic model of Escherichia coli O78:H11 (strain H10407 / ETEC). It holds 83 reactions and 62 genes.
The model assigns no subsystems; reactions are grouped by the KEGG pathway of their KEGG reaction, so a group may be only a fragment of its pathway. Arrows are two-way because the pipeline did not curate directions.

reaction | equation | compartment | EC | gene rule | PMID
ATP:UMP phosphotransferase | UDP + ADP <=> ATP + UMP(2-) | intracellular | 2.7.4.14, 2.7.4.22, 2.7.4.25, 2.7.4.4 | ETEC_0166 or ETEC_0978 | -
UMP:diphosphate phospho-alpha-D-ribosyltransferase | uracil + 5-phosphoribosyl diphosphate <=> diphosphate(3-) + UMP(2-) | intracellular | 2.4.2.9 | ETEC_2603 | -
Orotidine-5'-phosphate:diphosphate phospho-alpha-D-ribosyl-transferase | orotate + 5-phosphoribosyl diphosphate <=> diphosphate(3-) + orotidine 5'-phosphate(3-) | intracellular | 2.4.2.10 | ETEC_3883 | -
orotidine-5'-phosphate carboxy-lyase (UMP-forming) | H(+) + orotidine 5'-phosphate(3-) <=> CO(2) + UMP(2-) | intracellular | 4.1.1.23 | ETEC_1385 | -
ATP:uridine 5'-phosphotransferase | H(+) + ADP + UMP(2-) <=> uridine + ATP | intracellular | 2.7.1.48 | ETEC_2209 | -
UTP:uridine 5'-phosphotransferase | 2 H(+) + UDP + UMP(2-) <=> UTP (3-) + uridine | intracellular | 2.7.1.48 | ETEC_2209 | -
GTP:uridine 5'-phosphotransferase | H(+) + uridine + GTP <=> H(+) + GDP(2-) + UMP(2-) | intracellular | 2.7.1.48 | ETEC_2209 | -
GTP:cytidine 5'-phosphotransferase | H(+) + cytidine + GTP <=> H(+) + GDP(2-) + CMP | intracellular | 2.7.1.-, 2.7.1.48 | ETEC_2209 | -
ITP:uridine 5'-phosphotransferase | 2 H(+) + UMP(2-) + IDP <=> uridine + ITP(3-) | intracellular | 2.7.1.48 | ETEC_2209 | -
ITP:cytidine 5'-phosphotransferase | 2 H(+) + CMP + IDP <=> cytidine + ITP(3-) | intracellular | 2.7.1.48 | ETEC_2209 | -
ATP:cytidine 5'-phosphotransferase | H(+) + CMP + ADP <=> ATP + cytidine | intracellular | 2.7.1.-, 2.7.1.48, 2.7.1.76 | ETEC_2209 | -
UTP:cytidine 5'-phosphotransferase | 2 H(+) + UDP + CMP <=> UTP (3-) + cytidine | intracellular | 2.7.1.48 | ETEC_2209 | -
dATP:cytidine 5'-phosphotransferase | H(+) + CMP + dADP <=> dATP + cytidine | intracellular | 2.7.1.48 | ETEC_2209 | -
dGTP:cytidine 5'-phosphotransferase | 2 H(+) + CMP + dGDP <=> cytidine + dGTP(3-) | intracellular | 2.7.1.48 | ETEC_2209 | -
dTTP:cytidine 5'-phosphotransferase | 2 H(+) + dTDP + CMP <=> cytidine + dTTP(3-) | intracellular | 2.7.1.48 | ETEC_2209 | -
dCTP:cytidine 5'-phosphotransferase | 2 H(+) + CMP + dCDP <=> cytidine + dCTP(3-) | intracellular | 2.7.1.48 | ETEC_2209 | -
dUTP:cytidine 5'-phosphotransferase | 2 H(+) + CMP + dUDP <=> cytidine + dUTP(3-) | intracellular | 2.7.1.48 | ETEC_2209 | -
Cytidine-5'-monophosphate phosphohydrolase | H2O + CMP <=> cytidine + phosphate | intracellular | 3.1.3.1, 3.1.3.2, 3.1.3.5 | ETEC_0532 or ETEC_2426 or ETEC_2935 or ETEC_4674 | -
Cytidine aminohydrolase | H(+) + H2O + cytidine <=> NH4(+) + uridine | intracellular | 3.5.4.5 | ETEC_2278 | -
CTP aminohydrolase | H(+) + H2O + CTP(3-) <=> UTP (3-) + NH4(+) | intracellular | 3.5.4.13 | ETEC_2208 | -
UTP:ammonia ligase (ADP-forming) | 2 H(+) + CTP(3-) + ADP + phosphate <=> UTP (3-) + NH4(+) + ATP | intracellular | 6.3.4.2 | ETEC_2972 | -
Cytosine aminohydrolase | H(+) + H2O + cytosine <=> NH4(+) + uracil | intracellular | 3.5.4.1 | ETEC_0393 | -
dCTP aminohydrolase | H(+) + H2O + dCTP(3-) <=> NH4(+) + dUTP(3-) | intracellular | 3.5.4.13, 3.5.4.14 | ETEC_2208 | -
dUTP:uridine 5'-phosphotransferase | 2 H(+) + dUDP + UMP(2-) <=> uridine + dUTP(3-) | intracellular | 2.7.1.48 | ETEC_2209 | -
2'-Deoxyuridine 5'-triphosphate:oxydized-thioredoxin 2'-oxidoreductase | thioredoxin disulfide + H2O + dUTP(3-) <=> UTP (3-) + thioredoxin | intracellular | 1.17.4.2 | ETEC_4586 | -
2'-Deoxyuridine 5'-diphosphate:oxidized-thioredoxin 2'-oxidoreductase | thioredoxin + UDP <=> thioredoxin disulfide + H2O + dUDP | intracellular | 1.17.4.1 | ETEC_2367 or ETEC_2368 or ETEC_2872 or ETEC_2873 | -
ATP:dUDP phosphotransferase | H(+) + ATP + dUDP <=> dUTP(3-) + ADP | intracellular | 2.7.4.6 | ETEC_2675 | -
dUTP nucleotidohydrolase | H2O + dUTP(3-) <=> H(+) + diphosphate(3-) + dUMP | intracellular | 3.6.1.19, 3.6.1.23 | ETEC_3881 or ETEC_3144 | -
ATP:dUMP phosphotransferase | dUDP + ADP <=> dUMP + ATP | intracellular | 2.7.4.14, 2.7.4.22, 2.7.4.25, 2.7.4.4, 2.7.4.9, 2.7.4.- | ETEC_1163 | -
ATP:deoxyuridine 5'-phosphotransferase | H(+) + dUMP + ADP <=> ATP + 2'-deoxyuridine | intracellular | 2.7.1.21, 2.7.1.76 | ETEC_1342 | -
Deoxycytidine aminohydrolase | H(+) + H2O + 2'-deoxycytidine <=> NH4(+) + 2'-deoxyuridine | intracellular | 3.5.4.14, 3.5.4.5 | ETEC_2278 | -
deoxyuridine:orthophosphate 2-deoxy-D-ribosyltransferase | 2'-deoxyuridine + phosphate <=> uracil + 2-deoxy-alpha-D-ribose 1-phosphate(2-) | intracellular | 2.4.2.1, 2.4.2.2, 2.4.2.23, 2.4.2.4 | ETEC_4740 or ETEC_4738 | -
thymidine:phosphate deoxy-alpha-D-ribosyltransferase | thymidine + phosphate <=> thymine + 2-deoxy-alpha-D-ribose 1-phosphate(2-) | intracellular | 2.4.2.2, 2.4.2.4 | ETEC_4738 | -
5-Methylcytosine aminohydrolase | H(+) + H2O + 5-methylcytosine <=> NH4(+) + thymine | intracellular | 3.5.4.1 | ETEC_0393 | -
R09983 | H(+) + H2O + (Z)-3-aminoacrylate <=> NH4(+) + 3-oxopropanoate | intracellular | 3.5.1.- | ETEC_1078 | -
3-hydroxypropionate:NADP+ oxidoreductase | H(+) + 3-oxopropanoate + NADPH <=> NADP(+) + 3-hydroxypropanoate | intracellular | 1.1.1.-, 1.1.1.298 | ETEC_1609 or ETEC_1077 | -
NADPH:oxidized-thioredoxin oxidoreductase | H(+) + thioredoxin disulfide + NADPH <=> thioredoxin + NADP(+) | intracellular | 1.6.4.5, 1.8.1.9 | ETEC_0956 | -
2'-Deoxyuridine 5'-triphosphate:oxydized-thioredoxin 2'-oxidoreductase | thioredoxin + CTP(3-) <=> thioredoxin disulfide + H2O + dCTP(3-) | intracellular | 1.17.4.2 | ETEC_4586 | -
dCTP:uridine 5'-phosphotransferase | 2 H(+) + dCDP + UMP(2-) <=> uridine + dCTP(3-) | intracellular | 2.7.1.48 | ETEC_2209 | -
ATP:dCDP phosphotransferase | H(+) + ATP + dCDP <=> dCTP(3-) + ADP | intracellular | 2.7.4.6 | ETEC_2675 | -
Deoxycytidine triphosphate:DNA deoxynucleotidyltransferase (DNA-directed) | diphosphate(3-) + DNA <=> dCTP(3-) + DNA | intracellular | 2.7.7.7 | ETEC_0179 or ETEC_0205 or ETEC_0522 or ETEC_0668 or ETEC_1164 or ETEC_1875 or ETEC_3991 or ETEC_4133 or ETEC_4605 or ETEC_4672 | -
deoxythymidine triphosphate:DNA deoxynucleotidyltransferase (DNA-directed) | diphosphate(3-) + DNA <=> dTTP(3-) + DNA | intracellular | 2.7.7.7 | ETEC_0179 or ETEC_0205 or ETEC_0522 or ETEC_0668 or ETEC_1164 or ETEC_1875 or ETEC_3991 or ETEC_4133 or ETEC_4605 or ETEC_4672 | -
dTTP:uridine 5'-phosphotransferase | 2 H(+) + dTDP + UMP(2-) <=> uridine + dTTP(3-) | intracellular | 2.7.1.48 | ETEC_2209 | -
ATP:dTDP phosphotransferase | H(+) + dTDP + ATP <=> dTTP(3-) + ADP | intracellular | 2.7.4.6 | ETEC_2675 | -
dATP:uridine 5'-phosphotransferase | H(+) + dADP + UMP(2-) <=> dATP + uridine | intracellular | 2.7.1.48 | ETEC_2209 | -
dGTP:uridine 5'-phosphotransferase | 2 H(+) + dGDP + UMP(2-) <=> uridine + dGTP(3-) | intracellular | 2.7.1.48 | ETEC_2209 | -
Uridine 5'-monophosphate phosphohydrolase | H2O + UMP(2-) <=> uridine + phosphate | intracellular | 3.1.3.1, 3.1.3.2, 3.1.3.25, 3.1.3.31, 3.1.3.5, 3.1.4.16 | ETEC_0532 or ETEC_2426 or ETEC_2935 or ETEC_4674 | -
Uridine:phosphate alpha-D-ribosyltransferase | uridine + phosphate <=> uracil + alpha-D-ribose 1-phosphate(2-) | intracellular | 2.4.2.2, 2.4.2.3 | ETEC_4108 | -
Cytidine:orthophosphate alpha-D-ribosyltransferase | cytidine + phosphate <=> alpha-D-ribose 1-phosphate(2-) + cytosine | intracellular | 2.4.2.2 | ETEC_2297 | -
Cytidine ribohydrolase | H2O + cytidine <=> beta-D-ribose + cytosine | intracellular | 3.2.2.1, 3.2.2.3, 3.2.2.8 | ETEC_2297 | -
uracil,FMNH2:oxygen oxidoreductase (uracil hydroxylating, ring-opening) | H(+) + (Z)-3-ureidoacrylate peracid + flavin mononucleotide <=> uracil + FMNH2 + dioxygen | intracellular | 1.14.99.46 | ETEC_1076 or ETEC_1081 | -
uracil hydro-lyase (adding D-ribose 5-phosphate;pseudouridine-5'-phosphate-forming) | H2O + pseudouridine 5'-phosphate(2-) <=> uracil + D-ribose 5-phosphate | intracellular | 3.2.-.-, 4.2.1.70 | ETEC_2300 | -
2'-Deoxycytidine diphosphate:oxidized-thioredoxin 2'-oxidoreductase | thioredoxin + CDP <=> thioredoxin disulfide + H2O + dCDP | intracellular | 1.17.4.1 | ETEC_2367 or ETEC_2368 or ETEC_2872 or ETEC_2873 | -
ATP:dCMP phosphotransferase | dCDP + ADP <=> dCMP(2-) + ATP | intracellular | 2.7.4.14, 2.7.4.25, 2.7.4.- | ETEC_0978 | -
2'-Deoxycytidine 5'-monophosphate phosphohydrolase | H2O + dCMP(2-) <=> 2'-deoxycytidine + phosphate | intracellular | 3.1.3.-, 3.1.3.5 | ETEC_0532 or ETEC_2426 or ETEC_2935 or ETEC_4674 | -
dCDP nucleotidohydrolase | H2O + dCDP <=> H(+) + dCMP(2-) + phosphate | intracellular | 3.6.1.12, 3.6.1.15, 3.6.1.19, 3.6.1.6, 3.6.1.9 | ETEC_0978 | -
5,10-Methylenetetrahydrofolate:dUMP C-methyltransferase | (6R)-5,10-methylenetetrahydrofolate + dUMP <=> dTMP + dihydrofolate(2-) | intracellular | 2.1.1.45 | ETEC_3014 | -
ATP:dTMP phosphotransferase | dTDP + ADP <=> dTMP + ATP | intracellular | 2.7.4.12, 2.7.4.9 | ETEC_1163 | -
Thymidylate 5'-phosphohydrolase | H2O + dTMP <=> thymidine + phosphate | intracellular | 3.1.3.35, 3.1.3.5 | ETEC_0532 or ETEC_2426 or ETEC_2935 or ETEC_4674 | -
ATP:thymidine 5'-phosphotransferase | H(+) + dTMP + ADP <=> ATP + thymidine | intracellular | 2.7.1.21 | ETEC_1342 | -
UTP:RNA uridylyltransferase | diphosphate(3-) + A 3'-phosphopolynucleotide <=> UTP (3-) + A 3'-phosphopolynucleotide | intracellular | 2.7.7.48, 2.7.7.52, 2.7.7.6 | ETEC_3547 or ETEC_3890 or ETEC_4246 or ETEC_4247 | -
polyribonucleotide:phosphate uridylyltransferase | UDP + A 3'-phosphopolynucleotide <=> A 3'-phosphopolynucleotide + phosphate | intracellular | 2.7.7.8 | ETEC_3431 | -
CTP:RNA cytidylyltransferase (DNA-directed) | A 3'-phosphopolynucleotide + CTP(3-) <=> diphosphate(3-) + A 3'-phosphopolynucleotide | intracellular | 2.7.7.48, 2.7.7.6 | ETEC_3547 or ETEC_3890 or ETEC_4246 or ETEC_4247 | -
polyribonucleotide:phosphate cytidylyltransferase | CDP + A 3'-phosphopolynucleotide <=> A 3'-phosphopolynucleotide + phosphate | intracellular | 2.7.7.8 | ETEC_3431 | -
Uridine triphosphate pyrophosphohydrolase | H(+) + diphosphate(3-) + UMP(2-) <=> UTP (3-) + H2O | intracellular | 3.1.3.31, 3.1.4.1, 3.6.1.19, 3.6.1.23, 3.6.1.8, 3.6.1.9 | ETEC_2973 or ETEC_3144 | -
ATP:UDP phosphotransferase | H(+) + UDP + ATP <=> UTP (3-) + ADP | intracellular | 2.7.4.6 | ETEC_2675 | -
UTP:L-glutamine amido-ligase (ADP-forming) | 2 H(+) + CTP(3-) + ADP + L-glutamate + phosphate <=> UTP (3-) + H2O + ATP + L-glutamine zwitterion | intracellular | 6.3.4.2 | ETEC_2972 | -
hydrogen-carbonate:L-glutamine amido-ligase (ADP-forming, carbamate-phosphorylating) | H2O + 2 ATP + L-glutamine zwitterion + bicarbonate <=> 2 H(+) + carbamoyl phosphate(2-) + 2 ADP + L-glutamate + phosphate | intracellular | 6.3.5.5 | ETEC_0032 or ETEC_0033 | -
carbamoyl-phosphate:L-aspartate carbamoyltransferase | H(+) + N-carbamoyl-L-aspartate(2-) + phosphate <=> carbamoyl phosphate(2-) + L-aspartate(1-) | intracellular | 2.1.3.2 | ETEC_4592 or ETEC_4593 | -
CTP diphosphohydrolase (diphosphate-forming) | H2O + CTP(3-) <=> H(+) + diphosphate(3-) + CMP | intracellular | 3.6.1.-, 3.6.1.19, 3.6.1.8 | ETEC_2973 | -
UDP-glucose glucophosphohydrolase | H2O + UDP-D-glucose(2-) <=> 2 H(+) + UMP(2-) + alpha-D-glucose 1-phosphate(2-) | intracellular | 3.6.1.45, 3.6.1.8, 3.6.1.9 | ETEC_2973 | -
(S)-dihydroorotate:fumarate oxidoreductase | orotate + succinate(2-) <=> (S)-dihydroorotate + fumarate(2-) | intracellular | 1.3.98.1 | ETEC_1015 | -
(S)-dihydroorotate amidohydrolase | H2O + (S)-dihydroorotate <=> H(+) + N-carbamoyl-L-aspartate(2-) | intracellular | 3.5.2.3 | ETEC_1127 | -
(S)-dihydroorotate:quinone oxidoreductase | orotate + a quinol <=> a quinone + (S)-dihydroorotate | intracellular | 1.3.5.2 | ETEC_1015 | -
(S)-dihydroorotate:NAD+ oxidoreductase | H(+) + NADH(2-) + orotate <=> (S)-dihydroorotate + NAD(+) | intracellular | 1.3.1.14, 1.3.3.2, 1.3.99.11 | ETEC_1015 | -
5,6-Dihydrouracil amidohydrolase | H2O + 5,6-dihydrouracil <=> H(+) + N-carbamoyl-beta-alaninate | intracellular | 3.5.2.2 | ETEC_3067 | -
ATP:CDP phosphotransferase | H(+) + CDP + ATP <=> CTP(3-) + ADP | intracellular | 2.7.4.3, 2.7.4.6 | ETEC_2675 | -
ATP:CMP phosphotransferase | CDP + ADP <=> ATP + CMP | intracellular | 2.7.4.14, 2.7.4.25, 2.7.4.3 | ETEC_0978 | -
5,6-Dihydrothymine amidohydrolase | H2O + 5,6-dihydrothymine <=> H(+) + 3-ureido-isobutyrate | intracellular | 3.5.2.2 | ETEC_3067 | -
ATP:pseudouridine 5'-phosphotransferase | H(+) + pseudouridine 5'-phosphate(2-) + ADP <=> ATP + pseudouridine | intracellular | 2.7.1.83 | ETEC_2301 | -
2',3'-Cyclic UMP 3'-nucleotidohydrolase | H2O + 2',3'-cyclic UMP <=> H(+) + 3'-UMP | intracellular | 3.1.4.16 | ETEC_4566 | -
2',3'-Cyclic CMP 3'-nucleotidohydrolase | H2O + 2',3'-cyclic CMP <=> H(+) + 3'-CMP | intracellular | 3.1.4.16 | ETEC_4566 | -
R09982 | (Z)-3-aminoperacrylic acid <=> (Z)-3-aminoacrylate | intracellular | - | ETEC_1079 | -